One subsystem of tarmodcandida (hongzhonglu/AlphaGEM), a genome-scale metabolic model of Saccharomyces cerevisiae S288C: 3 reactions and 1 gene.

reaction | equation | compartment | EC | gene rule | PMID
hydrogen sulfide transport | hydrogen sulfide [cytosol] => hydrogen sulfide [extracellular space] | several | - | A0A1D8PQZ7 | -
alkanesulfonate transport | alkanesulfonate [extracellular space] => alkanesulfonate [cytosol] | several | - | A0A1D8PQZ7 | -
taurocholate transport | taurocholate [extracellular space] => taurocholate [cytosol] | several | - | A0A1D8PQZ7 | -

Subsystem: Transport[c, e]